AGORA2 Escherichia coli KTE116: Vitamin B2 metabolism
Organism: Escherichia coli KTE116
16 reactions and 21 genes.

reaction | equation | compartment | EC | gene rule | PMID
3,4-Dihydroxy-2-butanone-4-phosphate synthase | D-ribulose 5-phosphate(2-) → 3,4-dihydroxy-2-butanone 4-phosphate + Formate + H+ | cytosol | 4.1.99.12 | 1182708.3.4365_6.peg | -
riboflavin synthase | 4-(1-D-Ribitylamino)-5-aminouracil + 3,4-dihydroxy-2-butanone 4-phosphate → 6,7-Dimethyl-8-(1-D-ribityl)lumazine + 2 H2O + phosphate | cytosol | 2.5.1.9 | 1182708.3.1249_8.peg | -
riboflavin synthase | 2 6,7-Dimethyl-8-(1-D-ribityl)lumazine → 4-(1-D-Ribitylamino)-5-aminouracil + Riboflavin | cytosol | 2.5.1.9 | 1182708.3.2724_10.peg | -
CTP:riboflavin 5-phosphotransferase | CTP + Riboflavin ⇌ CDP + FMN + H+ | cytosol | - | WP_001300387.1 | -
Acid Phosphatase (FMN) | FMN + H2O → phosphate + Riboflavin | cytosol | 3.1.3.2 | WP_000114248.1 | -
Riboflavin Kinase | ATP + Riboflavin → ADP + FMN + H+ | cytosol | 2.7.1.26 | 1182708.3.808_19_17.peg | -
FMN Adenylyltransferase | ATP + FMN + H+ → FAD + Diphosphate | cytosol | 2.7.7.2 | 1182708.3.808_19_17.peg | -
FMN reductase | FMN + H+ + NADH → Reduced FMN + NAD+ | cytosol | 1.5.1.29 | A1Y3_RS15885 or WP_001028095.1 | -
diaminohydroxyphosphoribosylaminopryrimidine deaminase (25drapp) | 2,5-Diamino-6-(ribosylamino)-4-(3H)-pyrimidinone 5-phosphate + H2O + H+ → 5-Amino-6-(5-phosphoribosylamino)uracil + Ammonium | cytosol | 3.5.4.26 | 1182708.3.1248_2_5.peg | -
5-amino-6-(5-phosphoribosylamino)uracil reductase | 5-Amino-6-(5-phosphoribosylamino)uracil + H+ + NADPH → 5-Amino-6-(5-phosphoribitylamino)uracil + NADP+ | cytosol | 1.1.1.193 | 1182708.3.1248_2_5.peg | -
pyrimidine phosphatase | 5-Amino-6-(5-phosphoribitylamino)uracil + H2O → 4-(1-D-Ribitylamino)-5-aminouracil + phosphate | cytosol | 3.1.3.- | WP_001309561.1 | -
Ferroxidase | 4 Fe2+ + 4 H+ + O2 → 4 Fe3+ + 2 H2O | cytosol | 1.16.3.1 | A1Y3_RS16560 | -
GTP cyclohydrolase II | GTP + 3 H2O → 2,5-Diamino-6-hydroxy-4-(5-phosphoribosylamino)-pyrimidine + Formate + 2 H+ + Diphosphate | cytosol | 3.5.4.25 | 1182708.3.2355.peg | -
diaminohydroxyphosphoribosylaminopyrimidine deaminase | 2,5-Diamino-6-hydroxy-4-(5-phosphoribosylamino)-pyrimidine + H2O + H+ → 5-Amino-6-(5-phosphoribosylamino)uracil + Ammonium | cytosol | 3.5.4.26 | (A1Y3_RS18975 and A1Y3_RS18975) or (WP_001377034.1 or A1Y3_RS05395) | -
GTP diphosphokinase | ATP + GTP → AMP + Guanosine 3-diphosphate 5-triphosphate + H+ | cytosol | 2.7.6.5 | A1Y3_RS05940 or A1Y3_RS01105 or WP_000226815.1 | -
5-Nucleotidase (dTMP) | H2O + NMN → phosphate + N-Ribosylnicotinamide | cytosol | 3.1.3.35, 3.1.3.5, 3.1.3.89 | (A1Y3_RS18645 or A1Y3_RS23595) or A1Y3_RS22995 | -

Genes: WP_000114248.1, 1182708.3.1248_2_5.peg, 1182708.3.4365_6.peg, A1Y3_RS18975, WP_001377034.1, A1Y3_RS05395, A1Y3_RS16560, 1182708.3.808_19_17.peg, A1Y3_RS15885, WP_001028095.1, 1182708.3.2355.peg, A1Y3_RS05940, A1Y3_RS01105, WP_000226815.1, A1Y3_RS18645, A1Y3_RS23595, A1Y3_RS22995, WP_001309561.1, WP_001300387.1, 1182708.3.1249_8.peg, 1182708.3.2724_10.peg